One subsystem of AGORA2 Bacillus thuringiensis serovar thuringiensis str T01001, a genome-scale metabolic model of Bacillus thuringiensis serovar thuringiensis str T01001, version 2.01: 20 reactions and 14 genes.

1. S-adenosylmethione:2-demthylmenaquinole methyltransferase (menaquinone 8), EC 2.1.1.163
   2-Demethylmenaquinol 8 + S-Adenosyl-L-methionine -> S-Adenosyl-L-homocysteine + H+ + Menaquinol 8  (cytosol)
   Genes: 527025.3.peg.3163

2. S-adenosylmethione:2-demthylmenaquinone methyltransferase (menaquinone 8)
   2-Demethylmenaquinone 8 + S-Adenosyl-L-methionine <-> S-Adenosyl-L-homocysteine + H+ + Menaquinone 8  (cytosol)
   Genes: 527025.3.3163.peg

3. 2-heptaprenyl-1,4-naphthoquinone methyltransferase (EC 2.1.1.163), EC 2.1.1.-
   S-Adenosyl-L-methionine + Demethylphylloquinone <-> S-Adenosyl-L-homocysteine + H+ + phylloquinone  (cytosol)
   Genes: (g.2101.peg.4669 or g.2101.peg.1799) or g.2101.peg.2338

4. Hydroxybenzoate octaprenyltransferase, EC 2.5.1.39
   4-hydroxybenzoate + all-trans-Octaprenyl diphosphate -> 3-Octaprenyl-4-hydroxybenzoate + Diphosphate  (cytosol)

5. Octaprenyl-hydroxybenzoate decarboxylase, EC 4.1.1.-
   3-Octaprenyl-4-hydroxybenzoate + H+ -> 2-Octaprenylphenol + CO2  (cytosol)

6. 2-Octaprenylphenol hydroxylase (anaerobic)
   2-Octaprenylphenol + 2 ATP + 3 H2O + NAD+ -> 2-Octaprenyl-6-hydroxyphenol + 2 ADP + 3 H+ + NADH + 2 phosphate  (cytosol)

7. 2-octaprenyl-6-hydroxyphenol methylase, EC 2.1.1.222, 2.1.1.64
   2-Octaprenyl-6-hydroxyphenol + S-Adenosyl-L-methionine -> 2-Octaprenyl-6-methoxyphenol + S-Adenosyl-L-homocysteine + H+  (cytosol)
   Genes: g.2101.peg.2338

8. 2-octaprenyl-6-methoxyphenol hydroxylase (anaerobic), EC 1.14.13.-
   2-Octaprenyl-6-methoxyphenol + 2 ATP + 3 H2O + NAD+ -> 2-Octaprenyl-6-methoxy-1,4-benzoquinol + 2 ADP + 3 H+ + NADH + 2 phosphate  (cytosol)

9. 2-Octaprenyl-6-methoxy-benzoquinol methylase, EC 2.1.1.201
   2-Octaprenyl-6-methoxy-1,4-benzoquinol + S-Adenosyl-L-methionine -> 2-Octaprenyl-3-methyl-6-methoxy- 1,4-benzoquinol + S-Adenosyl-L-homocysteine + H+  (cytosol)
   Genes: 527025.3.peg.3163

10. 2-Octaprenyl-3-methyl-6-methoxy-1,4-benzoquinol hydroxylase (anaerobic), EC 1.14.13.-
   2-Octaprenyl-3-methyl-6-methoxy- 1,4-benzoquinol + 2 ATP + 3 H2O + NAD+ -> 2-Octaprenyl-3-methyl-5-hydroxy-6-methoxy-1,4-benzoquinol + 2 ADP + 3 H+ + NADH + 2 phosphate  (cytosol)

11. 3-Dimethylubiquinonol 3-methyltransferase, EC 2.1.1.64
   2-Octaprenyl-3-methyl-5-hydroxy-6-methoxy-1,4-benzoquinol + S-Adenosyl-L-methionine -> S-Adenosyl-L-homocysteine + H+ + Ubiquinol-8  (cytosol)

12. isochorismate synthase, EC 5.4.99.6
   chorismate <-> Isochorismate  (cytosol)
   Genes: 527025.3.97.peg

13. 2-succinyl-5-enolpyruvyl-6-hydroxy-3-cyclohexene-1-carboxylic-acid synthase, EC 2.2.1.9
   2-Oxoglutarate + H+ + Isochorismate -> 2-Succinyl-5-enolpyruvyl-6-hydroxy-3-cyclohexene-1-carboxylate + CO2  (cytosol)
   Genes: 527025.3.98.peg

14. 2-succinyl-6-hydroxy-2,4-cyclohexadiene-1-carboxylate synthase, EC 4.2.99.20
   2-Succinyl-5-enolpyruvyl-6-hydroxy-3-cyclohexene-1-carboxylate -> 2-Succinyl-6-hydroxy-2,4-cyclohexadiene-1-carboxylate + Pyruvate  (cytosol)
   Genes: 527025.3.99.peg

15. O-succinylbenzoate-CoA synthase, EC 4.2.1.-
   2-Succinyl-6-hydroxy-2,4-cyclohexadiene-1-carboxylate -> H2O + o-Succinylbenzoate  (cytosol)
   Genes: 527025.3.102.peg

16. o-succinylbenzoate-CoA ligase, EC 6.2.1.26
   ATP + CoA + o-Succinylbenzoate -> AMP + Diphosphate + O-Succinylbenzoyl-CoA  (cytosol)
   Genes: 527025.3.101.peg

17. 1,4-dihydroxy-2-naphthoyl-CoA synthase
   H+ + O-Succinylbenzoyl-CoA -> 1,4-Dihydroxy-2-naphthoyl-CoA + H2O  (cytosol)
   Genes: 527025.3.peg.100

18. 1,4-dihydroxy-2-naphthoyl-CoA hydrolase
   1,4-Dihydroxy-2-naphthoyl-CoA + H2O -> CoA + 1,4-Dihydroxy-2-naphthoate + H+  (cytosol)
   Genes: 527025.3.218.peg

19. 1,4-dihydroxy-2-naphthoate octaprenyltransferase
   1,4-Dihydroxy-2-naphthoate + all-trans-Octaprenyl diphosphate -> 2-Demethylmenaquinone 8 + CO2 + H+ + Diphosphate  (cytosol)
   Genes: 527025.3.96.peg

20. naphthoate synthase, EC 4.1.3.36
   O-Succinylbenzoyl-CoA -> CoA + 1,4-Dihydroxy-2-naphthoate  (cytosol)
   Genes: 527025.3.100.peg

Genes: 527025.3.peg.3163, 527025.3.3163.peg, 527025.3.96.peg, 527025.3.peg.100, 527025.3.97.peg, 527025.3.218.peg, 527025.3.100.peg, g.2101.peg.2338, g.2101.peg.4669, g.2101.peg.1799, 527025.3.98.peg, 527025.3.99.peg, 527025.3.101.peg, 527025.3.102.peg

Subsystem: Ubiquinone and other terpenoid-quinone biosynthesis